One subsystem of BV (cumbof/muODE), a genome-scale metabolic model of an organism or community that the file does not name: 5 reactions and 7 genes.

- H2O + L-Glutamine -> L-Glutamate + NH3 in the cytosol. L-Glutamine amidohydrolase (EC 3.5.1.38, 3.5.1.1), encoded by CP000139_1_3879.
- H2O + NADP + L-Glutamate <-> H+ + NADPH + 2-Oxoglutarate + NH3 in the cytosol. L-Glutamate:NADP+ oxidoreductase (deaminating) (EC 1.4.1.3, 1.4.1.4), encoded by ((CP000139_1_3665 or CP000139_1_4035) and CP000139_1_4034) or CP000139_1_250 or CP000139_1_256.
- H2O + L-Asparagine -> NH3 + L-Aspartate in the cytosol. L-Asparagine amidohydrolase (EC 3.5.1.38, 3.5.1.1), encoded by CP000139_1_3879.
- L-Aspartate -> NH3 + Fumarate in the cytosol. L-Aspartate ammonia-lyase (EC 4.3.1.1), encoded by CP000139_1_3879 or CP000139_1_3908.
- H2O + D-Glutamine -> NH3 + D-Glutamate in the cytosol. D-Glutamine amidohydrolase (EC 3.5.1.38, 3.5.1.1), encoded by CP000139_1_3879.

Genes: CP000139_1_3665, CP000139_1_4035, CP000139_1_4034, CP000139_1_250, CP000139_1_256, CP000139_1_3879, CP000139_1_3908

Subsystem: L-glutamate biosynthesis I